biomass (sysbiolux/ISB705MetabolicNetworkModeling): genome-scale metabolic model of Homo sapiens
File biomass.mat in the GitHub repository sysbiolux/ISB705MetabolicNetworkModeling.

The model has 3602 reactions, 2201 metabolites and 1836 genes. Metabolites by compartment: cytosol 786, extracellular space 397, csf 396, mitochondrion 217, endoplasmic reticulum 115, lysosome 108, Golgi apparatus 99, peroxisome 63, nucleus 19, mitochondrial intermembrane space 1.

Subsystems (reactions, genes):
- Transport, extracellular: 1148, 235
- Reactions with no subsystem: 427, 5
- Exchange/demand reaction: 425, 2
- Transport, mitochondrial: 107, 43
- Bile acid synthesis: 89, 37
- Nucleotide interconversion: 71, 105
- Transport, endoplasmic reticular: 63, 5
- Fatty acid oxidation: 61, 65
- Miscellaneous: 57, 65
- Fatty acid synthesis: 56, 22
- Tyrosine metabolism: 47, 42
- Transport, peroxisomal: 47, 7
- Glycerophospholipid metabolism: 41, 69
- Sphingolipid metabolism: 40, 94
- Exchange and demand reactions: 36, 0
- Eicosanoid metabolism: 35, 23
- Transport, golgi apparatus: 34, 9
- Transport, lysosomal: 33, 24
- Chondroitin synthesis: 31, 41
- Valine, leucine, and isoleucine metabolism: 29, 28
- Glycolysis/gluconeogenesis: 29, 58
- Pentose phosphate pathway: 27, 19
- Heparan sulfate degradation: 27, 6
- Tryptophan metabolism: 23, 29
- Glycine, serine, alanine, and threonine metabolism: 22, 25
- Cholesterol metabolism: 22, 21
- Chondroitin sulfate degradation: 22, 10
- Methionine and cysteine metabolism: 20, 22
- Aminosugar metabolism: 20, 25
- Arginine and proline metabolism: 20, 23
- Citric acid cycle: 19, 25
- Steroid metabolism: 17, 21
- Urea cycle: 17, 15
- Purine catabolism: 15, 24
- Glycosphingolipid metabolism: 15, 24
- Ubiquinone synthesis: 14, 4
- Pyruvate metabolism: 14, 23
- Fructose and mannose metabolism: 14, 26
- Heme synthesis: 14, 8
- Folate metabolism: 14, 9
- Starch and sucrose metabolism: 14, 23
- Blood group synthesis: 13, 10
- Transport, nuclear: 13, 2
- Keratan sulfate degradation: 13, 8
- Inositol phosphate metabolism: 13, 55
- Glutathione metabolism: 12, 24
- NAD metabolism: 12, 21
- Keratan sulfate synthesis: 11, 20
- Vitamin A metabolism: 11, 11
- Biotin metabolism: 10, 2
- Alanine and aspartate metabolism: 10, 9
- Pyrimidine synthesis: 10, 6
- Histidine metabolism: 10, 19
- Glutamate metabolism: 9, 11
- Pyrimidine catabolism: 9, 16
- Phenylalanine metabolism: 9, 13
- Oxidative phosphorylation: 9, 99
- Tetrahydrobiopterin metabolism: 9, 5
- CoA synthesis: 9, 10
- Lysine metabolism: 8, 8
- Purine synthesis: 8, 5
- Exchange: 8, 0
- Taurine and hypotaurine metabolism: 7, 6
- N-glycan synthesis: 7, 4
- Arachidonic acid metabolism: 7, 2
- Triacylglycerol synthesis: 6, 17
- Galactose metabolism: 6, 10
- Propanoate metabolism: 6, 38
- N-glycan degradation: 6, 8
- O-glycan metabolism: 5, 21
- Hyaluronan metabolism: 5, 7
- Vitamin B6 metabolism: 5, 3
- Squalene and cholesterol synthesis: 5, 6
- Vitamin D metabolism: 4, 1
- Heme degradation: 4, 5
- ROS detoxification: 4, 3
- Beta-Alanine metabolism: 3, 4
- D-alanine metabolism: 3, 3
- CoA catabolism: 3, 7
- Thiamine metabolism: 3, 2
- Phosphatidylinositol phosphate metabolism: 3, 4
- Androgen and estrogen synthesis and metabolism: 3, 30
- Vitamin B2 metabolism: 3, 3
- Butanoate metabolism: 2, 8
- Vitamin C metabolism: 2, 2
- Nucleotide salvage pathway: 2, 2
- R group synthesis: 1, 0
- Glyoxylate and dicarboxylate metabolism: 1, 1
- Nucleotide sugar metabolism: 1, 1
- Leukotriene metabolism: 1, 3
- N-glycan metabolism: 1, 2
- Alkaloid synthesis: 1, 1

Biomass reaction Biomass maintenance reaction without replication precursors: 20.6508 Water + 0.38587 L-Glutamic acid + 20.7045 Adenosine triphosphate + 0.27942 L-Asparagine + 0.50563 L-Alanine + 0.046571 L-Cysteine + 0.326 L-Glutamine + 0.53889 Glycine + 0.39253 L-Serine + 0.31269 L-Threonine + 0.59211 L-Lysine + 0.35926 L-Arginine + 0.35261 L-Aspartic acid + 0.15302 L-Methionine + 0.023315 1-Phosphatidyl-1D-Myo-Inositol + 0.15446 Phosphatidylcholine + 0.055374 Phosphatidylethanolamine + 0.039036 Cytidine triphosphate + 0.020401 Cholesterol + 0.002914 Phosphatidylglycerol + 0.011658 Cardiolipin + 0.036117 Guanosine triphosphate + 0.12641 L-Histidine + 0.28608 L-Isoleucine + 0.54554 L-Leucine + 0.27519 Glucose 6-phosphate + 0.25947 L-Phenylalanine + 0.15967 L-Tyrosine + 0.41248 L-Proline + 0.005829 Phosphatidylserine + 0.017486 Sphingomyelin + 0.013306 L-Tryptophan + 0.053446 Uridine triphosphate + 0.35261 L-Valine => 20.6508 Hydrogen Ion + 20.6508 ADP + 20.6508 Phosphate + lipid_membrane + proteome + transcriptome